R_reduced_model_CF_WT_P4_Bio143 (LewisLabUCSD/iCHO3K): TRANSPORT, EXTRACELLULAR (part 4 of 11)
Organism: an organism or community that the file does not name
1853 reactions and 342 genes.

- bicarbonate [cytosol] + isochenodeoxycholic acid; 3beta,7alpha,12alpha-trihydroxy-5beta-cholanic acid [extracellular space] ⇌ bicarbonate [extracellular space] + isochenodeoxycholic acid; 3beta,7alpha,12alpha-trihydroxy-5beta-cholanic acid [cytosol]. Isocholic acid transport via bicarbonate countertransport, encoded by Slco1b3 or Slc51b or Slc51a.
- bicarbonate [cytosol] + lithocholic acid 3-sulfate [extracellular space] ⇌ bicarbonate [extracellular space] + lithocholic acid 3-sulfate [cytosol]. Lithocholic acid 3-sulfate transport via bicarbonate countertransport, encoded by Slco1b3.
- bicarbonate [cytosol] + leukotriene c4 er [extracellular space] ⇌ bicarbonate [extracellular space] + leukotriene c4 er [cytosol]. leukotriene C4 transport via bicarbonate countertransport, encoded by Slco1b3.
- bicarbonate [cytosol] + prostaglandin d2 [extracellular space] ⇌ bicarbonate [extracellular space] + prostaglandin d2 [cytosol]. prostaglandin transport via bicarbonate countertransport, encoded by Slco2a1.
- bicarbonate [cytosol] + prostaglandin e1 [extracellular space] ⇌ bicarbonate [extracellular space] + prostaglandin e1 [cytosol]. prostaglandin transport via bicarbonate countertransport, encoded by Slco3a1 or Slco2a1.
- bicarbonate [cytosol] + prostaglandin e2 [extracellular space] ⇌ bicarbonate [extracellular space] + prostaglandin e2 [cytosol]. prostaglandin transport via bicarbonate countertransport, encoded by LOC100771487 or LOC100771780 or Slco1b3 or Slco4a1 or Slco2b1 or Slco3a1 or Slco2a1.
- bicarbonate [cytosol] + prostaglandin h2 [extracellular space] ⇌ bicarbonate [extracellular space] + prostaglandin h2 [cytosol]. Prostaglandin H2 transport, no gene assigned.
- bicarbonate [cytosol] + prostaglandin i2 [extracellular space] ⇌ bicarbonate [extracellular space] + prostaglandin i2 [cytosol]. Prostaglandin I2 transport, no gene assigned.
- bicarbonate [cytosol] + taurocholic acid 3-sulfate [extracellular space] ⇌ bicarbonate [extracellular space] + taurocholic acid 3-sulfate [cytosol]. Taurocholic acid 3-sulfate transport via bicarbonate countertransport, encoded by Slco1b3.
- bicarbonate [cytosol] + taurochenodeoxycholic acid 3-sulfate [extracellular space] ⇌ bicarbonate [extracellular space] + taurochenodeoxycholic acid 3-sulfate [cytosol]. Taurochenodeoxycholic acid 3-sulfate transport via bicarbonate countertransport, encoded by Slco1b3.
- bicarbonate [cytosol] + taurocholic acid c26h45no7s [extracellular space] ⇌ bicarbonate [extracellular space] + taurocholic acid c26h45no7s [cytosol]. taurocholate transport via bicarbonate countertransport, encoded by LOC100771487 or LOC100771780 or Slco1b3 or Slco2b1 or Slco4a1.
- bicarbonate [cytosol] + taurodeoxycholic acid 3-sulfate [extracellular space] ⇌ bicarbonate [extracellular space] + taurodeoxycholic acid 3-sulfate [cytosol]. Taurodeoxycholic acid 3-sulfate transport via bicarbonate countertransport, encoded by Slco1b3.
- bicarbonate [cytosol] + taurohyocholic acid; n-(3alpha,6alpha,7alpha-trihydroxy-5beta-cholan-24-oyl)taurine [extracellular space] ⇌ bicarbonate [extracellular space] + taurohyocholic acid; n-(3alpha,6alpha,7alpha-trihydroxy-5beta-cholan-24-oyl)taurine [cytosol]. taurohyocholic acid transport via bicarbonate countertransport, encoded by Slco1b3 or Slco1b3 or Slc51b or Slc51a.
- bicarbonate [cytosol] + l-thyroxine [extracellular space] ⇌ bicarbonate [extracellular space] + l-thyroxine [cytosol]. T4 transport via bicarbonate countertransport, encoded by LOC100771487 or LOC100771780 or Slco1b3 or Slco1c1 or Slco2b1 or Slco4a1.
- bicarbonate [cytosol] + triiodothyronine [extracellular space] ⇌ bicarbonate [extracellular space] + triiodothyronine [cytosol]. T3 transport via bicarbonate countertransport, encoded by LOC100771487 or LOC100771780 or Slco1b3 or Slco4a1 or Slco4c1 or Slco1c1.
- bicarbonate [cytosol] + tauroursodeoxycholic acid 3-sulfate [extracellular space] ⇌ bicarbonate [extracellular space] + tauroursodeoxycholic acid 3-sulfate [cytosol]. Tauroursodeoxycholic acid 3-sulfate transport via bicarbonate countertransport, encoded by Slco1b3.
- bicarbonate [cytosol] + ursocholic acid; 3alpha,7beta,12alpha-trihydroxy-5beta-cholan-24-oic acid; 3alpha,7beta,12alpha-trihydroxy-5beta-cholanic acid; 7beta-hydroxyisocholic acid; 7-epicholic acid [extracellular space] ⇌ bicarbonate [extracellular space] + ursocholic acid; 3alpha,7beta,12alpha-trihydroxy-5beta-cholan-24-oic acid; 3alpha,7beta,12alpha-trihydroxy-5beta-cholanic acid; 7beta-hydroxyisocholic acid; 7-epicholic acid [cytosol]. Ursocholic acid transport via bicarbonate countertransport, encoded by Slco1b3 or Slco1b3 or Slc51b or Slc51a.
- bicarbonate [cytosol] + ursodeoxycholic acid 3-sulfate [extracellular space] ⇌ bicarbonate [extracellular space] + ursodeoxycholic acid 3-sulfate [cytosol]. Ursodeoxycholic acid 3-sulfate transport via bicarbonate countertransport, encoded by Slco1b3.
- bicarbonate [cytosol] + zinc [extracellular space] ⇌ bicarbonate [extracellular space] + zinc [cytosol]. Zinc (Zn+2) transport via bicarbonate countertransport, encoded by Slc39a2.
- reduced glutathione [cytosol] + bicarbonate [cytosol] + taurocholic acid c26h45no7s [extracellular space] ⇌ bicarbonate [extracellular space] + reduced glutathione [extracellular space] + taurocholic acid c26h45no7s [cytosol]. Resistance-Nodulation-Cell Division (RND) TCDB:2.A.60.1.14, encoded by LOC100771780.
- reduced glutathione [cytosol] + bicarbonate [cytosol] + taurochenodeoxycholate [extracellular space] ⇌ bicarbonate [extracellular space] + reduced glutathione [extracellular space] + taurochenodeoxycholate [cytosol]. Resistance-Nodulation-Cell Division (RND) TCDB:2.A.60.1.14, encoded by LOC100771780.
- reduced glutathione [cytosol] + bicarbonate [cytosol] + l-thyroxine [extracellular space] ⇌ bicarbonate [extracellular space] + reduced glutathione [extracellular space] + l-thyroxine [cytosol]. Resistance-Nodulation-Cell Division (RND) TCDB:2.A.60.1.14, encoded by LOC100771780.
- reduced glutathione [cytosol] + bicarbonate [cytosol] + triiodothyronine [extracellular space] ⇌ bicarbonate [extracellular space] + reduced glutathione [extracellular space] + triiodothyronine [cytosol]. Resistance-Nodulation-Cell Division (RND) TCDB:2.A.60.1.14, encoded by LOC100771780.
- reduced glutathione [cytosol] + bicarbonate [cytosol] + prostaglandin e2 [extracellular space] ⇌ bicarbonate [extracellular space] + reduced glutathione [extracellular space] + prostaglandin e2 [cytosol]. Resistance-Nodulation-Cell Division (RND) TCDB:2.A.60.1.14, encoded by LOC100771780.
- reduced glutathione [cytosol] + bicarbonate [cytosol] + leukotriene c4 er [extracellular space] ⇌ bicarbonate [extracellular space] + reduced glutathione [extracellular space] + leukotriene c4 er [cytosol]. Resistance-Nodulation-Cell Division (RND) TCDB:2.A.60.1.5, encoded by Slco1b3.
- reduced glutathione [cytosol] + bicarbonate [cytosol] + leukotriene e4 cytosol [extracellular space] ⇌ bicarbonate [extracellular space] + reduced glutathione [extracellular space] + leukotriene e4 cytosol [cytosol]. Resistance-Nodulation-Cell Division (RND) TCDB:2.A.60.1.5, encoded by Slco1b3.
- reduced glutathione [cytosol] + bicarbonate [cytosol] + histamine extracellular [extracellular space] ⇌ histamine extracellular [cytosol] + bicarbonate [extracellular space] + reduced glutathione [extracellular space]. Resistance-Nodulation-Cell Division (RND) TCDB:2.A.60.1.14, encoded by LOC100771780.
- reduced glutathione [cytosol] + bicarbonate [cytosol] + norepinephrine [extracellular space] ⇌ bicarbonate [extracellular space] + reduced glutathione [extracellular space] + norepinephrine [cytosol]. Resistance-Nodulation-Cell Division (RND) TCDB:2.A.60.1.14, encoded by LOC100771780.
- reduced glutathione [cytosol] + bicarbonate [cytosol] + serotonin [extracellular space] ⇌ bicarbonate [extracellular space] + reduced glutathione [extracellular space] + serotonin [cytosol]. Resistance-Nodulation-Cell Division (RND) TCDB:2.A.60.1.14, encoded by LOC100771780.
- reduced glutathione [cytosol] + bicarbonate [cytosol] + arachidonic acid [extracellular space] ⇌ bicarbonate [extracellular space] + reduced glutathione [extracellular space] + arachidonic acid [cytosol]. Resistance-Nodulation-Cell Division (RND) TCDB:2.A.60.1.2, encoded by Slco2a1.
- arachidonic acid [extracellular space] ⇌ arachidonic acid [cytosol]. Transport of Arachidonic acid, encoded by Slc27a6.
- sodium [cytosol] + arachidonic acid [cytosol] ⇌ sodium [extracellular space] + arachidonic acid [extracellular space]. fatty acid electroneutral transport, encoded by Slc27a5.
- atp c10h12n5o13p3 [cytosol] + CoA [cytosol] + arachidonic acid [extracellular space] → amp c10h12n5o7p [cytosol] + diphosphate [cytosol] + c20:4-coa [cytosol]. Arachidonate (N-C18:1) Transport by FATP, encoded by Slc27a1 or Slc27a4 or Cd36.
- atp c10h12n5o13p3 [cytosol] + h2o [cytosol] + arachidonic acid [cytosol] → H+ [cytosol] + phosphate [cytosol] + adp c10h12n5o10p2 [cytosol] + arachidonic acid [extracellular space]. ATP-binding Cassette (ABC) TCDB:3.A.1.211.1, encoded by Abca1.
- reduced glutathione [cytosol] + bicarbonate [cytosol] + leukotriene d4 er [extracellular space] ⇌ bicarbonate [extracellular space] + reduced glutathione [extracellular space] + leukotriene d4 er [cytosol]. Resistance-Nodulation-Cell Division (RND) TCDB:2.A.60.1.2, encoded by Slco2a1.
- reduced glutathione [cytosol] + bicarbonate [cytosol] + w-hydroxyl arachidonic acid [extracellular space] ⇌ bicarbonate [extracellular space] + reduced glutathione [extracellular space] + w-hydroxyl arachidonic acid [cytosol]. Resistance-Nodulation-Cell Division (RND) TCDB:2.A.60.1.2, encoded by Slco2a1.
- reduced glutathione [cytosol] + bicarbonate [cytosol] + leukotriene a4 cytosol [extracellular space] ⇌ bicarbonate [extracellular space] + reduced glutathione [extracellular space] + leukotriene a4 cytosol [cytosol]. Resistance-Nodulation-Cell Division (RND) TCDB:2.A.60.1.2, encoded by Slco2a1.
- reduced glutathione [cytosol] + bicarbonate [cytosol] + leukotriene b4(1-) [extracellular space] ⇌ bicarbonate [extracellular space] + reduced glutathione [extracellular space] + 5,12-dihydroxy-6,8,10,14-eicosatetraenoic acid [cytosol]. Resistance-Nodulation-Cell Division (RND) TCDB:2.A.60.1.2, encoded by Slco2a1.
- reduced glutathione [cytosol] + bicarbonate [cytosol] + leukotriene f4 cytosol [extracellular space] ⇌ bicarbonate [extracellular space] + reduced glutathione [extracellular space] + leukotriene f4 cytosol [cytosol]. Resistance-Nodulation-Cell Division (RND) TCDB:2.A.60.1.2, encoded by Slco2a1.
- reduced glutathione [cytosol] + bicarbonate [cytosol] + prostaglandin a1(1-) [extracellular space] ⇌ bicarbonate [extracellular space] + reduced glutathione [extracellular space] + prostaglandin a1(1-) [cytosol]. Resistance-Nodulation-Cell Division (RND) TCDB:2.A.60.1.2, encoded by Slco2a1.
- prostaglandin a1(1-) [extracellular space] ⇌ prostaglandin a1(1-) [cytosol]. Organic anion transporter 5 Utilized transport, no gene assigned.
- reduced glutathione [cytosol] + bicarbonate [cytosol] + prostaglandin a2 [extracellular space] ⇌ bicarbonate [extracellular space] + reduced glutathione [extracellular space] + prostaglandin a2 [cytosol]. Resistance-Nodulation-Cell Division (RND) TCDB:2.A.60.1.2, encoded by Slco2a1.
- reduced glutathione [cytosol] + bicarbonate [cytosol] + prostaglandin-b1 [extracellular space] ⇌ bicarbonate [extracellular space] + reduced glutathione [extracellular space] + prostaglandin-b1 [cytosol]. Resistance-Nodulation-Cell Division (RND) TCDB:2.A.60.1.2, encoded by Slco2a1.
- reduced glutathione [cytosol] + bicarbonate [cytosol] + prostaglandin-b2 [extracellular space] ⇌ bicarbonate [extracellular space] + reduced glutathione [extracellular space] + prostaglandin-b2 [cytosol]. Resistance-Nodulation-Cell Division (RND) TCDB:2.A.60.1.2, encoded by Slco2a1.
- reduced glutathione [cytosol] + bicarbonate [cytosol] + prostaglandin c1(1-) [extracellular space] ⇌ bicarbonate [extracellular space] + reduced glutathione [extracellular space] + prostaglandin c1(1-) [cytosol]. Resistance-Nodulation-Cell Division (RND) TCDB:2.A.60.1.2, encoded by Slco2a1.
- prostaglandin c1(1-) [extracellular space] ⇌ prostaglandin c1(1-) [cytosol]. Organic anion transporter 5 Utilized transport, no gene assigned.
- reduced glutathione [cytosol] + bicarbonate [cytosol] + prostaglandin c2 [extracellular space] ⇌ bicarbonate [extracellular space] + reduced glutathione [extracellular space] + prostaglandin c2 [cytosol]. Resistance-Nodulation-Cell Division (RND) TCDB:2.A.60.1.2, encoded by Slco2a1.
- reduced glutathione [cytosol] + bicarbonate [cytosol] + prostaglandin-d1 [extracellular space] ⇌ bicarbonate [extracellular space] + reduced glutathione [extracellular space] + prostaglandin-d1 [cytosol]. Resistance-Nodulation-Cell Division (RND) TCDB:2.A.60.1.2, encoded by Slco2a1.
- prostaglandin-d1 [extracellular space] ⇌ prostaglandin-d1 [cytosol]. Organic anion transporter 5 Utilized transport, no gene assigned.
- reduced glutathione [cytosol] + bicarbonate [cytosol] + prostaglandin d2 [extracellular space] ⇌ bicarbonate [extracellular space] + reduced glutathione [extracellular space] + prostaglandin d2 [cytosol]. Resistance-Nodulation-Cell Division (RND) TCDB:2.A.60.1.2, encoded by Slco2a1.
- reduced glutathione [cytosol] + bicarbonate [cytosol] + prostaglandin-d3 [extracellular space] ⇌ bicarbonate [extracellular space] + reduced glutathione [extracellular space] + prostaglandin-d3 [cytosol]. Resistance-Nodulation-Cell Division (RND) TCDB:2.A.60.1.2, encoded by Slco2a1.
- prostaglandin-d3 [extracellular space] ⇌ prostaglandin-d3 [cytosol]. Organic anion transporter 5 Utilized transport, no gene assigned.
- reduced glutathione [cytosol] + bicarbonate [cytosol] + prostaglandin e1 [extracellular space] ⇌ bicarbonate [extracellular space] + reduced glutathione [extracellular space] + prostaglandin e1 [cytosol]. Resistance-Nodulation-Cell Division (RND) TCDB:2.A.60.1.2, encoded by Slco2a1.
- reduced glutathione [cytosol] + bicarbonate [cytosol] + prostaglandin e3 [extracellular space] ⇌ bicarbonate [extracellular space] + reduced glutathione [extracellular space] + prostaglandin e3 [cytosol]. Resistance-Nodulation-Cell Division (RND) TCDB:2.A.60.1.2, encoded by Slco2a1.
- prostaglandin e3 [extracellular space] ⇌ prostaglandin e3 [cytosol]. Organic anion transporter 5 Utilized transport, encoded by LOC100758921.
- reduced glutathione [cytosol] + bicarbonate [cytosol] + prostaglandin-f1alpha [extracellular space] ⇌ bicarbonate [extracellular space] + reduced glutathione [extracellular space] + prostaglandin-f1alpha [cytosol]. Resistance-Nodulation-Cell Division (RND) TCDB:2.A.60.1.2, encoded by Slco2a1.
- prostaglandin-f1alpha [extracellular space] ⇌ prostaglandin-f1alpha [cytosol]. Organic anion transporter 5 Utilized transport, no gene assigned.
- reduced glutathione [cytosol] + bicarbonate [cytosol] + prostaglandin f2alpha [extracellular space] ⇌ bicarbonate [extracellular space] + reduced glutathione [extracellular space] + prostaglandin f2alpha [cytosol]. Resistance-Nodulation-Cell Division (RND) TCDB:2.A.60.1.2, encoded by Slco2a1.
- reduced glutathione [cytosol] + bicarbonate [cytosol] + prostaglandin-f2beta [extracellular space] ⇌ bicarbonate [extracellular space] + reduced glutathione [extracellular space] + prostaglandin-f2beta [cytosol]. Resistance-Nodulation-Cell Division (RND) TCDB:2.A.60.1.2, encoded by Slco2a1.
- prostaglandin-f2beta [extracellular space] ⇌ prostaglandin-f2beta [cytosol]. Organic anion transporter 5 Utilized transport, no gene assigned.
- reduced glutathione [cytosol] + bicarbonate [cytosol] + prostaglandin-g2 [extracellular space] ⇌ bicarbonate [extracellular space] + reduced glutathione [extracellular space] + prostaglandin-g2 [cytosol]. Resistance-Nodulation-Cell Division (RND) TCDB:2.A.60.1.2, encoded by Slco2a1.
- prostaglandin-g2 [extracellular space] ⇌ prostaglandin-g2 [cytosol]. Organic anion transporter 5 Utilized transport, no gene assigned.
- reduced glutathione [cytosol] + bicarbonate [cytosol] + prostaglandin h2 [extracellular space] ⇌ bicarbonate [extracellular space] + reduced glutathione [extracellular space] + prostaglandin h2 [cytosol]. Resistance-Nodulation-Cell Division (RND) TCDB:2.A.60.1.2, encoded by Slco2a1.
- reduced glutathione [cytosol] + bicarbonate [cytosol] + prostaglandin i2 [extracellular space] ⇌ bicarbonate [extracellular space] + reduced glutathione [extracellular space] + prostaglandin i2 [cytosol]. Resistance-Nodulation-Cell Division (RND) TCDB:2.A.60.1.2, encoded by Slco2a1.
- prostaglandin i2 [extracellular space] ⇌ prostaglandin i2 [cytosol]. Organic anion transporter 5 Utilized transport, encoded by LOC100758921.
- prostaglandin h2 [extracellular space] ⇌ prostaglandin h2 [cytosol]. Organic anion transporter 5 Utilized transport, encoded by LOC100758921.
- prostaglandin f2alpha [extracellular space] ⇌ prostaglandin f2alpha [cytosol]. prostaglandin uniport, encoded by Slc22a2 or Slc22a1.
- atp c10h12n5o13p3 [cytosol] + h2o [cytosol] + prostaglandin e1 [cytosol] → H+ [cytosol] + phosphate [cytosol] + adp c10h12n5o10p2 [cytosol] + prostaglandin e1 [extracellular space]. prostaglandine E1 transport (ATP-dependent), encoded by Abcc4.
- prostaglandin e1 [extracellular space] ⇌ prostaglandin e1 [cytosol]. Organic anion transporter 5 Utilized transport, encoded by LOC100758921.
- prostaglandin d2 [extracellular space] ⇌ prostaglandin d2 [cytosol]. Organic anion transporter 5 Utilized transport, encoded by LOC100758921.
- prostaglandin c2 [extracellular space] ⇌ prostaglandin c2 [cytosol]. Organic anion transporter 5 Utilized transport, encoded by LOC100758921.
- prostaglandin-b2 [extracellular space] ⇌ prostaglandin-b2 [cytosol]. Organic anion transporter 5 Utilized transport, encoded by LOC100758921.
- prostaglandin-b1 [extracellular space] ⇌ prostaglandin-b1 [cytosol]. Organic anion transporter 5 Utilized transport, encoded by LOC100758921.
- prostaglandin a2 [extracellular space] ⇌ prostaglandin a2 [cytosol]. Organic anion transporter 5 Utilized transport, encoded by LOC100758921.
- leukotriene f4 cytosol [extracellular space] ⇌ leukotriene f4 cytosol [cytosol]. leukotriene F4 transport, no gene assigned.
- atp c10h12n5o13p3 [cytosol] + h2o [cytosol] + leukotriene b4(1-) [extracellular space] ⇌ H+ [cytosol] + phosphate [cytosol] + adp c10h12n5o10p2 [cytosol] + 5,12-dihydroxy-6,8,10,14-eicosatetraenoic acid [cytosol]. leukotriene B4 transport, encoded by Abcc4.
- leukotriene a4 cytosol [extracellular space] ⇌ leukotriene a4 cytosol [cytosol]. leukotriene A4 transport, no gene assigned.
- w-hydroxyl arachidonic acid [extracellular space] ⇌ w-hydroxyl arachidonic acid [cytosol]. Organic anion transporter 5 Utilized transport, encoded by LOC100758921.
- leukotriene d4 er [extracellular space] ⇌ leukotriene d4 er [cytosol]. leukotriene D4 transport, no gene assigned.
- H+ [extracellular space] + serotonin [extracellular space] ⇌ H+ [cytosol] + serotonin [cytosol]. Serotonin Transport by Ent4, encoded by Slc29a4.
- 2 sodium [extracellular space] + 2 potassium [cytosol] + serotonin [extracellular space] ⇌ serotonin [cytosol] + 2 sodium [cytosol] + 2 potassium [extracellular space]. Seratonin reversible transport in via sodium symport/potassium antiport (1:2), encoded by Slc6a4.
- atp c10h12n5o13p3 [cytosol] + h2o [cytosol] + potassium [extracellular space] → phosphate [cytosol] + H+ [extracellular space] + adp c10h12n5o10p2 [cytosol] + potassium [cytosol]. H+/K+ gastric/non-gastric P-ATPase and ABC ATPase (EC 3.6.3.10, 3.6.3.12), encoded by (Atp4a and Atp4b) or (Atp4b and Atp12a).
- H+ [extracellular space] + 3 sodium [extracellular space] + d-aspartate(1-) [extracellular space] + potassium [cytosol] → H+ [cytosol] + 3 sodium [cytosol] + d-aspartate(1-) [cytosol] + potassium [extracellular space]. D-aspartate transport via Na, H symport and K antiport, encoded by Slc1a6 or Slc1a1 or Slc1a3 or Slc1a2 or Slc1a7.
- d-aspartate(1-) [cytosol] ⇌ d-aspartate(1-) [extracellular space]. D-aspartate transport, extracellular, no gene assigned.
- H+ [cytosol] + potassium [extracellular space] ⇌ H+ [extracellular space] + potassium [cytosol]. KHte, no gene assigned.
- H+ [extracellular space] + 3 sodium [extracellular space] + potassium [cytosol] + l-aspartate(1-) [extracellular space] → l-aspartate(1-) [cytosol] + H+ [cytosol] + 3 sodium [cytosol] + potassium [extracellular space]. L-aspartate transport via Na, H symport and K antiport, encoded by Slc1a1 or Slc1a2 or Slc1a3 or Slc1a6 or Slc1a7.
- l-aspartate(1-) [cytosol] ⇌ l-aspartate(1-) [extracellular space]. diffusion of aspartate into blood, no gene assigned.
- l-proline [cytosol] + sodium [extracellular space] + l-aspartate(1-) [extracellular space] → l-aspartate(1-) [cytosol] + sodium [cytosol] + l-proline [extracellular space]. aspartate intake by system ASCT-1 transporter, no gene assigned.
- sodium [extracellular space] + l-proline [extracellular space] + chloride [extracellular space] → l-proline [cytosol] + sodium [cytosol] + chloride [cytosol]. HMR 9617, encoded by Slc6a7.
- l-proline [cytosol] + l-glutamate(1-) [extracellular space] + sodium [extracellular space] → l-glutamate(1-) [cytosol] + sodium [cytosol] + l-proline [extracellular space]. glutamate intake by system ASCT-1 transporter, no gene assigned.
- l-glutamate(1-) [cytosol] + l-cystine [extracellular space] ⇌ l-cystine [cytosol] + l-glutamate(1-) [extracellular space]. L-cystine/L-glutamate exchanger, encoded by Slc7a11 and Slc3a2.
- H+ [extracellular space] + l-glutamate(1-) [extracellular space] + 3 sodium [extracellular space] + potassium [cytosol] → H+ [cytosol] + l-glutamate(1-) [cytosol] + 3 sodium [cytosol] + potassium [extracellular space]. Glutamate transport via Na, H symport and K antiport, encoded by Slc1a1 or Slc1a2 or Slc1a3 or Slc1a6 or Slc1a7.
- atp c10h12n5o13p3 [cytosol] + h2o [cytosol] + l-glutamate(1-) [cytosol] → H+ [cytosol] + phosphate [cytosol] + adp c10h12n5o10p2 [cytosol] + l-glutamate(1-) [extracellular space]. L-glutamate secretion via secretory vesicle (ATP driven) (EC 3.6.3.21), no gene assigned.
- l-glutamate(1-) [cytosol] + orotate c5h3n2o4 [extracellular space] ⇌ l-glutamate(1-) [extracellular space] + orotate c5h3n2o4 [cytosol]. Orotate-Glutamate Antiport, encoded by Slc22a7.
- l-glutamate(1-) [extracellular space] + sodium [extracellular space] → l-glutamate(1-) [cytosol] + sodium [cytosol]. Glutamate extracellular major facillitator, encoded by Slc38a6.
- (s)-lactate [cytosol] + orotate c5h3n2o4 [extracellular space] ⇌ (s)-lactate [extracellular space] + orotate c5h3n2o4 [cytosol]. urate transport, encoded by Slc22a12.
- 15-keto-prostaglandin f2a [cytosol] + (s)-lactate [extracellular space] ⇌ (s)-lactate [cytosol] + 15-keto-prostaglandin f2a [extracellular space]. Transport of 15-Keto-Prostaglandin F2A, Lactate Antiport, encoded by Slc16a5.
- (s)-lactate [cytosol] + urate c5h4n4o3 [extracellular space] → (s)-lactate [extracellular space] + urate c5h4n4o3 [cytosol]. HMR 9622, encoded by Slc22a12.
- H+ [extracellular space] + (s)-lactate [extracellular space] ⇌ H+ [cytosol] + (s)-lactate [cytosol]. L-lactate reversible transport via proton symport, encoded by Slc16a7 or Slc16a8 or Slc16a1 or Slc16a3 or Bsg.
- sodium [extracellular space] + (s)-lactate [extracellular space] ⇌ (s)-lactate [cytosol] + sodium [cytosol]. L-lactate reversible transport via sodium symport, encoded by Slc5a8.
- 2 sodium [extracellular space] + (s)-lactate [extracellular space] ⇌ (s)-lactate [cytosol] + 2 sodium [cytosol]. L-lactate reversible transport via sodium symport, encoded by Slc5a8 or Slc5a12.
- (s)-lactate [cytosol] + pyruvate [extracellular space] ⇌ pyruvate [cytosol] + (s)-lactate [extracellular space]. Major Facilitator(MFS) TCDB:2.A.1.13.1, encoded by Slc16a1.
- (s)-lactate [cytosol] + 2-oxoglutarate [extracellular space] ⇌ 2-oxoglutarate [cytosol] + (s)-lactate [extracellular space]. 2-oxoglutarate/Lactate extracellular transport, encoded by Slc16a1.
- 2-oxoglutarate [extracellular space] + butyrate (n-c4:0) [cytosol] ⇌ 2-oxoglutarate [cytosol] + butyrate (n-c4:0) [extracellular space]. 2-oxoglutarate/Butyrate extracellular transport, encoded by Slc16a1.
- 2-oxoglutarate [extracellular space] + retinoate [cytosol] ⇌ 2-oxoglutarate [cytosol] + retinoate [extracellular space]. 2-oxoglutarate/retinoate extracellular transport, encoded by Slc16a1.
- formate [extracellular space] + retinoate [cytosol] ⇌ formate [cytosol] + retinoate [extracellular space]. Formate/retinoate extracellular transport, encoded by Slc16a1.
- (s)-lactate [cytosol] + formate [extracellular space] ⇌ formate [cytosol] + (s)-lactate [extracellular space]. Formate/Lactate extracellular transport, encoded by Slc16a1.
- butyrate (n-c4:0) [cytosol] + formate [extracellular space] ⇌ formate [cytosol] + butyrate (n-c4:0) [extracellular space]. Formate/Butyrate extracellular transport, encoded by Slc16a1.
- sodium [extracellular space] + butyrate (n-c4:0) [extracellular space] ⇌ sodium [cytosol] + butyrate (n-c4:0) [cytosol]. butyrate transport by SMCT1, encoded by Slc5a8.
- H+ [extracellular space] + butyrate (n-c4:0) [extracellular space] ⇌ H+ [cytosol] + butyrate (n-c4:0) [cytosol]. Butyrate transport via proton symport, reversible, encoded by Slc16a1.
- butyrate (n-c4:0) [extracellular space] ⇌ butyrate (n-c4:0) [cytosol]. HMR_0155, encoded by Slc27a6 or Fabp3 or Slc27a1 or Cd36 or Slc27a3 or LOC100754451 or Fabp1 or Fabp7 or Fabp5 or Slc27a4 or Fabp6 or Fabp4 or Fabp12 or Fabp9.
- butyrate (n-c4:0) [cytosol] + pyruvate [extracellular space] ⇌ pyruvate [cytosol] + butyrate (n-c4:0) [extracellular space]. Major Facilitator(MFS) TCDB:2.A.1.13.1, encoded by Slc16a1.
- butyrate (n-c4:0) [cytosol] + propionate (n-c3:0) [extracellular space] ⇌ butyrate (n-c4:0) [extracellular space] + propionate (n-c3:0) [cytosol]. Major Facilitator(MFS) TCDB:2.A.1.13.1, encoded by Slc16a1.
- (s)-lactate [extracellular space] + butyrate (n-c4:0) [cytosol] ⇌ (s)-lactate [cytosol] + butyrate (n-c4:0) [extracellular space]. Butyrate/Acetoacetate extracellular transport, encoded by Slc16a1.
- butyrate (n-c4:0) [extracellular space] + retinoate [cytosol] ⇌ butyrate (n-c4:0) [cytosol] + retinoate [extracellular space]. Butyrate/retinoate extracellular transport, encoded by Slc16a1.
- (r)-3-hydroxybutanoate [cytosol] + butyrate (n-c4:0) [extracellular space] ⇌ (r)-3-hydroxybutanoate [extracellular space] + butyrate (n-c4:0) [cytosol]. Butyrate/3-hydroxybutyrate extracellular transport, encoded by Slc16a1.
- (r)-3-hydroxybutanoate [cytosol] + formate [extracellular space] ⇌ formate [cytosol] + (r)-3-hydroxybutanoate [extracellular space]. Formate/3-hydroxybutyrate extracellular transport, encoded by Slc16a1.
- (r)-3-hydroxybutanoate [cytosol] + propionate (n-c3:0) [extracellular space] ⇌ (r)-3-hydroxybutanoate [extracellular space] + propionate (n-c3:0) [cytosol]. Major Facilitator(MFS) TCDB:2.A.1.13.1, encoded by Slc16a1.
- (s)-lactate [extracellular space] + (r)-3-hydroxybutanoate [cytosol] ⇌ (s)-lactate [cytosol] + (r)-3-hydroxybutanoate [extracellular space]. 3-hydroxybutyrate/lactate extracellular transport, encoded by Slc16a1.
- (r)-3-hydroxybutanoate [cytosol] + retinoate [extracellular space] ⇌ (r)-3-hydroxybutanoate [extracellular space] + retinoate [cytosol]. 3-hydroxybutyrate/retinoate extracellular transport, encoded by Slc16a1.
- retinoate [cytosol] + propionate (n-c3:0) [extracellular space] ⇌ propionate (n-c3:0) [cytosol] + retinoate [extracellular space]. Major Facilitator(MFS) TCDB:2.A.1.13.1, encoded by Slc16a1.
- sodium [extracellular space] + propionate (n-c3:0) [extracellular space] ⇌ sodium [cytosol] + propionate (n-c3:0) [cytosol]. Propionate Transport by Smct1, encoded by Slc5a8.
- propionate (n-c3:0) [cytosol] + pyruvate [extracellular space] ⇌ pyruvate [cytosol] + propionate (n-c3:0) [extracellular space]. Major Facilitator(MFS) TCDB:2.A.1.13.1, encoded by Slc16a1.
- propionate (n-c3:0) [extracellular space] → propionate (n-c3:0) [cytosol]. Propionate transport, diffusion, no gene assigned.
- (s)-lactate [cytosol] + propionate (n-c3:0) [extracellular space] ⇌ (s)-lactate [extracellular space] + propionate (n-c3:0) [cytosol]. Major Facilitator(MFS) TCDB:2.A.1.13.1, encoded by Slc16a1.
- (s)-lactate [extracellular space] + retinoate [cytosol] ⇌ (s)-lactate [cytosol] + retinoate [extracellular space]. Lactate/retinoate extracellular transport, encoded by Slc16a1.
- urate c5h4n4o3 [cytosol] → urate c5h4n4o3 [extracellular space]. urate export from cytosol, encoded by LOC100754527.
- atp c10h12n5o13p3 [cytosol] + h2o [cytosol] + urate c5h4n4o3 [cytosol] → H+ [cytosol] + phosphate [cytosol] + adp c10h12n5o10p2 [cytosol] + urate c5h4n4o3 [extracellular space]. ATP-binding Cassette (ABC) TCDB:3.A.1.208.7, encoded by Abcc4.
- orotate c5h3n2o4 [extracellular space] ⇌ orotate c5h3n2o4 [cytosol]. Postulated ortorate transport reaction, no gene assigned.
- atp c10h12n5o13p3 [cytosol] + h2o [cytosol] + 3 sodium [cytosol] + 2 potassium [extracellular space] → H+ [cytosol] + phosphate [cytosol] + adp c10h12n5o10p2 [cytosol] + 3 sodium [extracellular space] + 2 potassium [cytosol]. Na+/K+ exchanging ATPase (EC 3.6.3.9), encoded by (Atp1b1 and Atp1a3) or (Atp1b1 and Atp1a4) or (Atp1b1 and Atp1a2) or (Atp1b1 and Atp1a1) or (Atp1b2 and Atp1a3) or (Atp1b2 and Atp1a4) or (Atp1b2 and Atp1a2) or (Atp1b2 and Atp1a1) or (Atp1b3 and Atp1a3) or (Atp1b3 and Atp1a4) or (Atp1b3 and Atp1a2) or (Atp1b3 and Atp1a1).
- 4 sodium [cytosol] + potassium [extracellular space] + calcium [extracellular space] ⇌ 4 sodium [extracellular space] + calcium [cytosol] + potassium [cytosol]. Na+/Ca2+-K+ exchange, encoded by Slc24a1 or Slc24a2 or Slc24a3 or Slc24a4 or Slc24a5.
- H+ [extracellular space] + calcium [cytosol] → H+ [cytosol] + calcium [extracellular space]. calcium (Ca+2) transport out via proton antiport (periplasm), encoded by Letm1.
- 3 sodium [extracellular space] + calcium [cytosol] ⇌ 3 sodium [cytosol] + calcium [extracellular space]. calcium / sodium antiporter (1:3), reversible, encoded by Slc8a3 or Slc8a1 or Slc8a2.
- ammonium [extracellular space] + 4 sodium [cytosol] + calcium [extracellular space] ⇌ ammonium [cytosol] + 4 sodium [extracellular space] + calcium [cytosol]. Na+/Ca2+-NH4+ exchange, encoded by Slc24a1 or Slc24a2 or Slc24a3 or Slc24a4 or Slc24a5.
- atp c10h12n5o13p3 [cytosol] + h2o [cytosol] + 2 calcium [cytosol] → phosphate [cytosol] + H+ [extracellular space] + adp c10h12n5o10p2 [cytosol] + 2 calcium [extracellular space]. Ca ATPase, encoded by Atp2b2 or Atp2b4 or Atp2b1 or Atp2b3.
- potassium [cytosol] → potassium [extracellular space]. Utilized transport, encoded by (Kcnj8 and Abcc8) or (Kcnj8 and Abcc9) or (Kcnj11 and Abcc8) or (Kcnj11 and Abcc9).
- l-proline [extracellular space] ⇌ l-proline [cytosol]. Transport of Proline via Pat4, encoded by Slc36a4.
- H+ [extracellular space] + l-proline [extracellular space] ⇌ H+ [cytosol] + l-proline [cytosol]. L-proline reversible transport via proton symport, encoded by LOC100765800 or LOC100766093 or LOC100759799.
- 2 sodium [extracellular space] + l-proline [extracellular space] ⇌ l-proline [cytosol] + 2 sodium [cytosol]. Proline transport (sodium symport) (2:1), encoded by Slc6a7.
- sodium [extracellular space] + l-proline [extracellular space] ⇌ l-proline [cytosol] + sodium [cytosol]. Na+/Proline-L symporter, reversible, encoded by Slc6a15.
- l-proline [cytosol] + glycine [extracellular space] ⇌ glycine [cytosol] + l-proline [extracellular space]. Amino Acid-Polyamine-Organocation (APC) TCDB:2.A.3.8.1, encoded by Slc7a5.
- glycine [cytosol] + d-alanine [extracellular space] ⇌ glycine [extracellular space] + d-alanine [cytosol]. D-alanine/glycine reversible exchange, encoded by Slc7a10 and Slc3a2.
- d-alanine [cytosol] → d-alanine [extracellular space]. exit of D-alanine from the enterocytes, no gene assigned.
- l-glutamine [cytosol] + d-alanine [extracellular space] ⇌ d-alanine [cytosol] + l-glutamine [extracellular space]. D-alanine/glutamine reversible exchange, encoded by Slc7a10 and Slc3a2.
- H+ [extracellular space] + d-alanine [extracellular space] ⇌ H+ [cytosol] + d-alanine [cytosol]. D-alanine transport via proton symport, encoded by LOC100765800 or LOC100766093 or LOC100759799.
- l-glutamine [cytosol] + l-alanine [extracellular space] ⇌ l-alanine [cytosol] + l-glutamine [extracellular space]. L-alanine/glutamine reversible exchange, encoded by Slc7a10 and Slc3a2.
- glycine [cytosol] + l-alanine [extracellular space] ⇌ l-alanine [cytosol] + glycine [extracellular space]. L-alanine/glycine reversible exchange, encoded by Slc7a10 and Slc3a2.
- l-alanine [extracellular space] ⇌ l-alanine [cytosol]. Transport of Alanine via Pat4, encoded by Slc36a4.
- H+ [extracellular space] + l-alanine [extracellular space] ⇌ H+ [cytosol] + l-alanine [cytosol]. L-alanine reversible transport via proton symport, encoded by LOC100765800 or LOC100766093 or LOC100759799.
- sodium [extracellular space] + l-alanine [extracellular space] ⇌ l-alanine [cytosol] + sodium [cytosol]. Alanine-Sodium symporter, reversible, encoded by Slc6a15 or Slc6a17 or (Slc6a19 and Ace2) or (Slc6a19 and Cltrn).
- H+ [cytosol] + sodium [extracellular space] + l-alanine [extracellular space] ⇌ l-alanine [cytosol] + H+ [extracellular space] + sodium [cytosol]. Alanine transport (Na, H coupled), encoded by Slc38a5.
- l-alanine [cytosol] + sodium [extracellular space] + l-asparagine [extracellular space] → l-asparagine [cytosol] + sodium [cytosol] + l-alanine [extracellular space]. L-alanine/L-asparagine Na-dependent exchange (Asn-L in), encoded by Slc1a5.
- l-asparagine [cytosol] + sodium [extracellular space] + l-alanine [extracellular space] → l-alanine [cytosol] + sodium [cytosol] + l-asparagine [extracellular space]. L-alanine/L-asparagine Na-dependent exchange (Ala-L in), encoded by Slc1a5.
- l-alanine [cytosol] + l-cysteine [extracellular space] + sodium [extracellular space] → l-cysteine [cytosol] + sodium [cytosol] + l-alanine [extracellular space]. L-alanine/L-cysteine Na-dependent exchange (Cys-L in), encoded by Slc1a5.
- l-cysteine [cytosol] + sodium [extracellular space] + l-alanine [extracellular space] → l-alanine [cytosol] + l-cysteine [extracellular space] + sodium [cytosol]. L-alanine/L-cysteine Na-dependent exchange (Ala-L in), encoded by Slc1a4 or Slc1a5.
- l-alanine [cytosol] + sodium [extracellular space] + l-glutamine [extracellular space] → l-glutamine [cytosol] + sodium [cytosol] + l-alanine [extracellular space]. L-alanine/L-glutamine Na-dependent exchange (Gln-L in), encoded by Slc1a5.
- l-glutamine [cytosol] + sodium [extracellular space] + l-alanine [extracellular space] → l-alanine [cytosol] + sodium [cytosol] + l-glutamine [extracellular space]. L-alanine/L-glutamine Na-dependent exchange (Ala-L in), encoded by Slc1a5.
- l-alanine [cytosol] + sodium [extracellular space] + l-serine [extracellular space] → l-serine [cytosol] + sodium [cytosol] + l-alanine [extracellular space]. L-alanine/L-serine Na-dependent exchange (Ser-L in), encoded by Slc1a5.
- l-serine [cytosol] + sodium [extracellular space] + l-alanine [extracellular space] → l-alanine [cytosol] + sodium [cytosol] + l-serine [extracellular space]. L-alanine/L-serine Na-dependent exchange (Ala-L in), encoded by Slc1a5.
- l-alanine [cytosol] + sodium [extracellular space] + l-threonine [extracellular space] → l-threonine [cytosol] + sodium [cytosol] + l-alanine [extracellular space]. L-alanine/L-threonine Na-dependent exchange (Thr-L in), encoded by Slc1a5.
- sodium [extracellular space] + l-alanine [extracellular space] → l-alanine [cytosol] + sodium [cytosol]. Alanine-Sodium symporter, encoded by Slc38a1 or Slc38a2 or Slc38a4.
- l-serine [cytosol] + l-alanine [extracellular space] ⇌ l-alanine [cytosol] + l-serine [extracellular space]. Amino Acid-Polyamine-Organocation (APC) TCDB:2.A.3.8.1, encoded by Slc3a2 and Slc7a10.
- l-methionine [cytosol] + l-alanine [extracellular space] ⇌ l-alanine [cytosol] + l-methionine [extracellular space]. Amino Acid-Polyamine-Organocation (APC) TCDB:2.A.3.8.1, encoded by Slc3a2 and Slc7a10.